Sedoheptulose Bisphosphate Bypass (SMP0487281)

Organism: Prevotella bivia DSM 20514
Category: Metabolite Pathway / Metabolic
Propagated by homology from SMP0002110

Summary:
Sedoheptulose bisphospate bypass pathway demonstrates a series of reaction that form D-Erythrose 4-phosphate for pentose phosphate pathway and glycerone phosphate for glycolysis and pyruvate dehydrogenase pathway. D-Sedoheptulose 7-phosphate is obtained from pentose phosphate pathway, which later converted to sedoheptulose 1,7-bisphosphate via 6-phosphofructokinase-1. Fructose-bisphosphate aldolase class 2 catalyzes sedoheptulose 1,7-bisphosphate to form D-Erythrose 4-phosphate and pyruvate dehydrogenase.